One subsystem of Rhodosporidium toruloides-GEM_v1.3.0 (SysBioChalmers/MESBcourse), a genome-scale metabolic model of Rhodotorula toruloides NP11: 46 reactions and 20 genes.
The model file names no subsystems; reactions are grouped by the subsystem or pathway that their identifiers have in BiGG, VMH, KEGG or MetaCyc, so a group may be only a fragment of its pathway.

1. acetyl-CoA C-acetyltransferase, EC 2.3.1.9
   11.523 prot_M7WL18 + 2 acetyl-CoA → acetoacetyl-CoA + CoA  (cytoplasm)
   Genes: RHTO_02048
   Note: Included by getModelFromHomology

2. acetyl-CoA C-acetyltransferase, EC 2.3.1.9
   11.523 prot_M7WL18 [cytoplasm] + 2 acetyl-CoA [mitochondrion] → acetoacetyl-CoA [mitochondrion] + CoA [mitochondrion]
   Genes: RHTO_02048
   Note: Included by getModelFromHomology

3. aldehyde dehydrogenase (acetylaldehyde, NAD), EC 1.2.1.5
   0.0910196 prot_M7WSZ7 [cytoplasm] + acetaldehyde [mitochondrion] + H2O [mitochondrion] + NAD [mitochondrion] → acetate [mitochondrion] + 2 H+ [mitochondrion] + NADH [mitochondrion]
   Genes: RHTO_02062
   Note: Included by getModelFromHomology

4. aldehyde dehydrogenase (acetylaldehyde, NAD), EC 1.2.1.5
   0.394855 prot_M7WN91 [cytoplasm] + acetaldehyde [mitochondrion] + H2O [mitochondrion] + NAD [mitochondrion] → acetate [mitochondrion] + 2 H+ [mitochondrion] + NADH [mitochondrion]
   Genes: RHTO_04310
   Note: Included by getModelFromHomology

5. aldehyde dehydrogenase (acetylaldehyde, NAD), EC 1.2.1.5
   0.445543 prot_M7X6W7 [cytoplasm] + acetaldehyde [mitochondrion] + H2O [mitochondrion] + NAD [mitochondrion] → acetate [mitochondrion] + 2 H+ [mitochondrion] + NADH [mitochondrion]
   Genes: RHTO_04425
   Note: Included by getModelFromHomology

6. aldehyde dehydrogenase (acetylaldehyde, NAD), EC 1.2.1.5
   0.420822 prot_M7WKL7 [cytoplasm] + acetaldehyde [mitochondrion] + H2O [mitochondrion] + NAD [mitochondrion] → acetate [mitochondrion] + 2 H+ [mitochondrion] + NADH [mitochondrion]
   Genes: RHTO_05838
   Note: Included by getModelFromHomology

7. aldehyde dehydrogenase (acetylaldehyde, NADP), EC 1.2.1.5
   0.0910196 prot_M7WSZ7 [cytoplasm] + acetaldehyde [mitochondrion] + H2O [mitochondrion] + NADP(+) [mitochondrion] → acetate [mitochondrion] + 2 H+ [mitochondrion] + NADPH [mitochondrion]
   Genes: RHTO_02062
   Note: Included by getModelFromHomology

8. aldehyde dehydrogenase (acetylaldehyde, NADP), EC 1.2.1.5
   0.394855 prot_M7WN91 [cytoplasm] + acetaldehyde [mitochondrion] + H2O [mitochondrion] + NADP(+) [mitochondrion] → acetate [mitochondrion] + 2 H+ [mitochondrion] + NADPH [mitochondrion]
   Genes: RHTO_04310
   Note: Included by getModelFromHomology

9. aldehyde dehydrogenase (acetylaldehyde, NADP), EC 1.2.1.5
   0.445543 prot_M7X6W7 [cytoplasm] + acetaldehyde [mitochondrion] + H2O [mitochondrion] + NADP(+) [mitochondrion] → acetate [mitochondrion] + 2 H+ [mitochondrion] + NADPH [mitochondrion]
   Genes: RHTO_04425
   Note: Included by getModelFromHomology

10. aldehyde dehydrogenase (acetylaldehyde, NADP), EC 1.2.1.5
   0.420822 prot_M7WKL7 [cytoplasm] + acetaldehyde [mitochondrion] + H2O [mitochondrion] + NADP(+) [mitochondrion] → acetate [mitochondrion] + 2 H+ [mitochondrion] + NADPH [mitochondrion]
   Genes: RHTO_05838
   Note: Included by getModelFromHomology

11. aldehyde dehydrogenase (indole-3-acetaldehyde, NAD), EC 1.2.1.5
   0.0910196 prot_M7WSZ7 [cytoplasm] + H2O [mitochondrion] + indol-3-ylacetaldehyde [mitochondrion] + NAD [mitochondrion] → 2 H+ [mitochondrion] + indole-3-acetate [mitochondrion] + NADH [mitochondrion]
   Genes: RHTO_02062
   Note: Included by getModelFromHomology

12. aldehyde dehydrogenase (indole-3-acetaldehyde, NAD), EC 1.2.1.5
   0.267458 prot_M7WN91 [cytoplasm] + H2O [mitochondrion] + indol-3-ylacetaldehyde [mitochondrion] + NAD [mitochondrion] → 2 H+ [mitochondrion] + indole-3-acetate [mitochondrion] + NADH [mitochondrion]
   Genes: RHTO_04310
   Note: Included by getModelFromHomology

13. aldehyde dehydrogenase (indole-3-acetaldehyde, NAD), EC 1.2.1.5
   0.301792 prot_M7X6W7 [cytoplasm] + H2O [mitochondrion] + indol-3-ylacetaldehyde [mitochondrion] + NAD [mitochondrion] → 2 H+ [mitochondrion] + indole-3-acetate [mitochondrion] + NADH [mitochondrion]
   Genes: RHTO_04425
   Note: Included by getModelFromHomology

14. aldehyde dehydrogenase (indole-3-acetaldehyde, NAD), EC 1.2.1.5
   0.285047 prot_M7WKL7 [cytoplasm] + H2O [mitochondrion] + indol-3-ylacetaldehyde [mitochondrion] + NAD [mitochondrion] → 2 H+ [mitochondrion] + indole-3-acetate [mitochondrion] + NADH [mitochondrion]
   Genes: RHTO_05838
   Note: Included by getModelFromHomology

15. aldehyde dehydrogenase (indole-3-acetaldehyde, NADP), EC 1.2.1.5
   0.0910196 prot_M7WSZ7 [cytoplasm] + H2O [mitochondrion] + indol-3-ylacetaldehyde [mitochondrion] + NADP(+) [mitochondrion] → 2 H+ [mitochondrion] + indole-3-acetate [mitochondrion] + NADPH [mitochondrion]
   Genes: RHTO_02062
   Note: Included by getModelFromHomology

16. aldehyde dehydrogenase (indole-3-acetaldehyde, NADP), EC 1.2.1.5
   0.267458 prot_M7WN91 [cytoplasm] + H2O [mitochondrion] + indol-3-ylacetaldehyde [mitochondrion] + NADP(+) [mitochondrion] → 2 H+ [mitochondrion] + indole-3-acetate [mitochondrion] + NADPH [mitochondrion]
   Genes: RHTO_04310
   Note: Included by getModelFromHomology

17. aldehyde dehydrogenase (indole-3-acetaldehyde, NADP), EC 1.2.1.5
   0.301792 prot_M7X6W7 [cytoplasm] + H2O [mitochondrion] + indol-3-ylacetaldehyde [mitochondrion] + NADP(+) [mitochondrion] → 2 H+ [mitochondrion] + indole-3-acetate [mitochondrion] + NADPH [mitochondrion]
   Genes: RHTO_04425
   Note: Included by getModelFromHomology

18. aldehyde dehydrogenase (indole-3-acetaldehyde, NADP), EC 1.2.1.5
   0.285047 prot_M7WKL7 [cytoplasm] + H2O [mitochondrion] + indol-3-ylacetaldehyde [mitochondrion] + NADP(+) [mitochondrion] → 2 H+ [mitochondrion] + indole-3-acetate [mitochondrion] + NADPH [mitochondrion]
   Genes: RHTO_05838
   Note: Included by getModelFromHomology

19. Aminobutyraldehyde dehydrogenase, EC 1.2.1.5
   0.0910196 prot_M7WSZ7 [cytoplasm] + 4-aminobutanal [mitochondrion] + H2O [mitochondrion] + NAD [mitochondrion] → gamma-aminobutyrate [mitochondrion] + 2 H+ [mitochondrion] + NADH [mitochondrion]
   Genes: RHTO_02062
   Note: Included by getModelFromHomology

20. Aminobutyraldehyde dehydrogenase, EC 1.2.1.5
   0.267458 prot_M7WN91 [cytoplasm] + 4-aminobutanal [mitochondrion] + H2O [mitochondrion] + NAD [mitochondrion] → gamma-aminobutyrate [mitochondrion] + 2 H+ [mitochondrion] + NADH [mitochondrion]
   Genes: RHTO_04310
   Note: Included by getModelFromHomology

21. Aminobutyraldehyde dehydrogenase, EC 1.2.1.5
   0.301792 prot_M7X6W7 [cytoplasm] + 4-aminobutanal [mitochondrion] + H2O [mitochondrion] + NAD [mitochondrion] → gamma-aminobutyrate [mitochondrion] + 2 H+ [mitochondrion] + NADH [mitochondrion]
   Genes: RHTO_04425
   Note: Included by getModelFromHomology

22. Aminobutyraldehyde dehydrogenase, EC 1.2.1.5
   0.285047 prot_M7WKL7 [cytoplasm] + 4-aminobutanal [mitochondrion] + H2O [mitochondrion] + NAD [mitochondrion] → gamma-aminobutyrate [mitochondrion] + 2 H+ [mitochondrion] + NADH [mitochondrion]
   Genes: RHTO_05838
   Note: Included by getModelFromHomology

23. saccharopine dehydrogenase (NADP, L-glutamate forming), EC 1.5.1.10
   0.0731212 prot_M7XGU7 + H+ + L-allysine + L-glutamate + NADPH → H2O + L-saccharopine + NADP(+)  (cytoplasm)
   Genes: RHTO_04540
   Note: Included by getModelFromHomology

24. saccharopine dehydrogenase (NAD, L-lysine forming), EC 1.5.1.7
   0.648153 prot_M7XJK5 + H2O + L-saccharopine + NAD → 2-oxoglutarate + H+ + L-lysine + NADH  (cytoplasm)
   Genes: RHTO_03579
   Note: Included by getModelFromHomology

25. aldehyde dehydrogenase (acetaldehyde, NADP), EC 1.2.1.4
   18.9004 prot_M7WN91 + acetaldehyde + H2O + NADP(+) → acetate + 2 H+ + NADPH  (cytoplasm)
   Genes: RHTO_04310
   Note: Included by getModelFromHomology

26. aldehyde dehydrogenase (acetaldehyde, NADP), EC 1.2.1.4
   21.3267 prot_M7X6W7 + acetaldehyde + H2O + NADP(+) → acetate + 2 H+ + NADPH  (cytoplasm)
   Genes: RHTO_04425
   Note: Included by getModelFromHomology

27. aldehyde dehydrogenase (acetaldehyde, NADP), EC 1.2.1.4
   20.1433 prot_M7WKL7 + acetaldehyde + H2O + NADP(+) → acetate + 2 H+ + NADPH  (cytoplasm)
   Genes: RHTO_05838
   Note: Included by getModelFromHomology

28. aldehyde dehydrogenase (indole-3-acetaldehyde, NADP), EC 1.2.1.4
   3.13612 prot_M7WN91 + H2O + indol-3-ylacetaldehyde + NADP(+) → 2 H+ + indole-3-acetate + NADPH  (cytoplasm)
   Genes: RHTO_04310
   Note: Included by getModelFromHomology

29. aldehyde dehydrogenase (indole-3-acetaldehyde, NADP), EC 1.2.1.4
   3.53872 prot_M7X6W7 + H2O + indol-3-ylacetaldehyde + NADP(+) → 2 H+ + indole-3-acetate + NADPH  (cytoplasm)
   Genes: RHTO_04425
   Note: Included by getModelFromHomology

30. aldehyde dehydrogenase (indole-3-acetaldehyde, NADP), EC 1.2.1.4
   3.34237 prot_M7WKL7 + H2O + indol-3-ylacetaldehyde + NADP(+) → 2 H+ + indole-3-acetate + NADPH  (cytoplasm)
   Genes: RHTO_05838
   Note: Included by getModelFromHomology

31. succinate-semialdehyde dehydrogenase (NADP), EC 1.2.1.16
   0.708825 prot_M7WSZ7 + H2O + NADP(+) + succinic semialdehyde → 2 H+ + NADPH + succinate  (cytoplasm)
   Genes: RHTO_02062
   Note: Included by getModelFromHomology

32. 2-oxoadipate dehydrogenase, EC 1.3.8.6
   0.812066 prot_M7X1T3 [cytoplasm] + 2-oxoadipic acid [mitochondrion] + CoA [mitochondrion] + NAD [mitochondrion] → glutaryl-CoA [mitochondrion] + CO2 [mitochondrion] + NADH [mitochondrion]
   Genes: RHTO_06079
   Evidence: PMID 1099, 051946
   Note: Included by getModelFromHomology

33. glycine-cleavage complex (lipoamide), EC 1.2.4.2, 1.4.4.2, 1.8.1.4, 2.1.2.10, 2.3.1.61
   0.0157487 prot_M7WKF8 [cytoplasm] + 0.0331856 prot_M7WPA9 [cytoplasm] + 0.0162134 prot_M7WR40 [cytoplasm] + dihydrolipoamide [mitochondrion] + NAD [mitochondrion] → H+ [mitochondrion] + lipoamide [mitochondrion] + NADH [mitochondrion]
   Genes: RHTO_02312 and RHTO_07893 and RHTO_04225
   Note: Included by getModelFromHomology

34. oxoglutarate dehydrogenase (lipoamide), EC 1.2.4.2, 1.8.1.4, 2.3.1.61
   0.0218152 prot_M7WKF8 [cytoplasm] + 0.0224589 prot_M7WR40 [cytoplasm] + 0.0490502 prot_M7XGI7 [cytoplasm] + 2-oxoglutarate [mitochondrion] + H+ [mitochondrion] + lipoamide [mitochondrion] → CO2 [mitochondrion] + S(8)-succinyldihydrolipoamide [mitochondrion]
   Genes: RHTO_02312 and RHTO_07893 and RHTO_07860
   Note: Included by getModelFromHomology

35. oxoglutarate dehydrogenase (dihydrolipoamide S-succinyltransferase), EC 1.2.4.2, 1.8.1.4, 2.3.1.61
   0.153208 prot_M7WKF8 [cytoplasm] + 0.157729 prot_M7WR40 [cytoplasm] + 0.344479 prot_M7XGI7 [cytoplasm] + CoA [mitochondrion] + S(8)-succinyldihydrolipoamide [mitochondrion] → dihydrolipoamide [mitochondrion] + succinyl-CoA [mitochondrion]
   Genes: RHTO_02312 and RHTO_07893 and RHTO_07860
   Note: Included by getModelFromHomology

36. glycine-cleavage complex (lipoamide), EC 1.2.4.2, 1.4.4.2, 1.8.1.4, 2.1.2.10, 2.3.1.61
   0.0157487 prot_M7WKF8 [cytoplasm] + 0.0162134 prot_M7WR40 [cytoplasm] + 0.03541 prot_M7XGI7 [cytoplasm] + dihydrolipoamide [mitochondrion] + NAD [mitochondrion] → H+ [mitochondrion] + lipoamide [mitochondrion] + NADH [mitochondrion]
   Genes: RHTO_02312 and RHTO_07893 and RHTO_07860
   Note: Included by getModelFromHomology

37. glycine-cleavage complex (lipoamide), EC 1.2.4.2, 1.4.4.2, 1.8.1.4, 2.1.2.10, 2.3.1.61
   0.0162134 prot_M7WR40 [cytoplasm] + 0.0361142 prot_M7X0P4 [cytoplasm] + 0.00540941 prot_M7X413 [cytoplasm] + 0.0141185 prot_M7XCY6 [cytoplasm] + dihydrolipoamide [mitochondrion] + NAD [mitochondrion] → H+ [mitochondrion] + lipoamide [mitochondrion] + NADH [mitochondrion]
   Genes: RHTO_02808 and RHTO_01709 and RHTO_07893 and RHTO_06925
   Note: Included by getModelFromHomology

38. glycine-cleavage complex (lipoamide), EC 1.2.4.2, 1.4.4.2, 1.8.1.4, 2.1.2.10, 2.3.1.61
   23.2419 prot_M7XGI7 [cytoplasm] + dihydrolipoamide [mitochondrion] + NAD [mitochondrion] → H+ [mitochondrion] + lipoamide [mitochondrion] + NADH [mitochondrion]
   Genes: RHTO_07860
   Note: Included by getModelFromHomology

39. 4-Trimethylammoniobutanal:NAD+ 1-oxidoreductase; 4-Trimethylammoniobutanal:NAD+ oxidoreductase, EC 1.2.1.3
   H2O + NAD + 4-Trimethylammoniobutanal → H+ + NADH + 4-Trimethylammoniobutanoate  (cytoplasm)
   Genes: RHTO0S_21e01882g
   Note: Included by getModelFromHomology

40. 4-Trimethylammoniobutanal:NAD+ 1-oxidoreductase; 4-Trimethylammoniobutanal:NAD+ oxidoreductase (reversible), EC 1.2.1.3
   H+ + NADH + 4-Trimethylammoniobutanoate → H2O + NAD + 4-Trimethylammoniobutanal  (cytoplasm)
   Genes: RHTO0S_21e01882g
   Note: Included by getModelFromHomology

41. crotonyl-CoA hydratase, EC 4.2.1.17
   crotonoyl-CoA [mitochondrion] + 0.472427 prot_M7WV59 [cytoplasm] + H2O [mitochondrion] → (S)-3-hydroxybutanoyl-CoA [mitochondrion]
   Genes: RHTO_01191
   Evidence: PMID 1099, 051946
   Note: Included by getModelFromHomology

42. crotonyl-CoA hydratase (reversible), EC 4.2.1.17
   (S)-3-hydroxybutanoyl-CoA [mitochondrion] + 0.00158393 prot_M7WV59 [cytoplasm] → crotonoyl-CoA [mitochondrion] + H2O [mitochondrion]
   Genes: RHTO_01191
   Evidence: PMID 1099, 051946
   Note: Included by getModelFromHomology

43. crotonyl-CoA hydratase, EC 4.2.1.17
   crotonoyl-CoA [mitochondrion] + 0.450804 prot_M7WMF3 [cytoplasm] + H2O [mitochondrion] → (S)-3-hydroxybutanoyl-CoA [mitochondrion]
   Genes: RHTO_05407
   Evidence: PMID 1099, 051946
   Note: Included by getModelFromHomology

44. crotonyl-CoA hydratase (reversible), EC 4.2.1.17
   (S)-3-hydroxybutanoyl-CoA [mitochondrion] + 0.00151143 prot_M7WMF3 [cytoplasm] → crotonoyl-CoA [mitochondrion] + H2O [mitochondrion]
   Genes: RHTO_05407
   Evidence: PMID 1099, 051946
   Note: Included by getModelFromHomology

45. (S)-3-Hydroxybutanoyl-CoA oxidoreductase, EC 1.1.1.35
   (S)-3-hydroxybutanoyl-CoA [mitochondrion] + 0.722981 prot_M7XXS3 [cytoplasm] + NAD [mitochondrion] → acetoacetyl-CoA [mitochondrion] + H+ [mitochondrion] + NADH [mitochondrion]
   Genes: RHTO_02800
   Evidence: PMID 1099, 051946
   Note: Included by getModelFromHomology

46. (S)-3-Hydroxybutanoyl-CoA oxidoreductase, EC 1.1.1.35
   (S)-3-hydroxybutanoyl-CoA [mitochondrion] + 0.651648 prot_M7WEV1 [cytoplasm] + NAD [mitochondrion] → acetoacetyl-CoA [mitochondrion] + H+ [mitochondrion] + NADH [mitochondrion]
   Genes: RHTO_05520
   Evidence: PMID 1099, 051946
   Note: Included by getModelFromHomology

Subsystem: Lysine degradation